Lysine biosynthesis - Asticcacaulis sp. DW145
KEGG pathway astd00300
Organism: Asticcacaulis sp. DW145 (Prokaryotes > Bacteria > Alphaproteobacteria > Asticcacaulis)
The steps and any description are KEGG's general ones. This genome's genes are matched to them by orthology.
Only part of this genome's gene assignments is listed here.
Class: Metabolism > Amino acid metabolism

## Lysine biosynthesis, succinyl-DAP pathway, aspartate => lysine (module M00016, complete in this genome)
1. L-Aspartate => 4-Phospho-L-aspartate. ATP + L-Aspartate <=> ADP + 4-Phospho-L-aspartate (R00480, EC 2.7.2.4). Catalysed by aspartate kinase: ATDW_23380.
2. 4-Phospho-L-aspartate => L-Aspartate 4-semialdehyde. Reaction R02291.
3. L-Aspartate 4-semialdehyde => (2S,4S)-4-Hydroxy-2,3,4,5-tetrahydrodipicolinate. L-Aspartate 4-semialdehyde + Pyruvate <=> (2S,4S)-4-Hydroxy-2,3,4,5-tetrahydrodipicolinate + H2O (R10147, EC 4.3.3.7). Catalysed by 4-hydroxy-tetrahydrodipicolinate synthase: ATDW_29760.
4. (2S,4S)-4-Hydroxy-2,3,4,5-tetrahydrodipicolinate => 2,3,4,5-Tetrahydrodipicolinate. 2,3,4,5-Tetrahydrodipicolinate + NAD+ + H2O <=> (2S,4S)-4-Hydroxy-2,3,4,5-tetrahydrodipicolinate + NADH + H+ (R04198, EC 1.17.1.8). Catalysed by 4-hydroxy-tetrahydrodipicolinate reductase: dapB (ATDW_01560). Alternatively: 2,3,4,5-Tetrahydrodipicolinate + NADP+ + H2O <=> (2S,4S)-4-Hydroxy-2,3,4,5-tetrahydrodipicolinate + NADPH + H+ (R04199, EC 1.17.1.8). Catalysed by 4-hydroxy-tetrahydrodipicolinate reductase: dapB.
5. 2,3,4,5-Tetrahydrodipicolinate => N-Succinyl-2-L-amino-6-oxoheptanedioate. Succinyl-CoA + 2,3,4,5-Tetrahydrodipicolinate + H2O <=> CoA + N-Succinyl-2-L-amino-6-oxoheptanedioate (R04365, EC 2.3.1.117). Catalysed by 2,3,4,5-tetrahydropyridine-2,6-dicarboxylate N-succinyltransferase: dapD (ATDW_15720).
6. N-Succinyl-2-L-amino-6-oxoheptanedioate <=> N-Succinyl-LL-2,6-diaminoheptanedioate. N-Succinyl-LL-2,6-diaminoheptanedioate + 2-Oxoglutarate <=> N-Succinyl-2-L-amino-6-oxoheptanedioate + L-Glutamate (R04475, EC 2.6.1.17). Catalysed by acetylornithine/N-succinyldiaminopimelate aminotransferase: ATDW_03430; N-succinyldiaminopimelate aminotransferase: ATDW_11310.
7. N-Succinyl-LL-2,6-diaminoheptanedioate => LL-2,6-Diaminoheptanedioate. N-Succinyl-LL-2,6-diaminoheptanedioate + H2O <=> Succinate + LL-2,6-Diaminoheptanedioate (R02734, EC 3.5.1.18). Catalysed by succinyl-diaminopimelate desuccinylase: dapE (ATDW_06980).
8. LL-2,6-Diaminoheptanedioate <=> meso-2,6-Diaminoheptanedioate (R02735, EC 5.1.1.7). Catalysed by diaminopimelate epimerase: ATDW_02390.
9. meso-2,6-Diaminoheptanedioate => L-Lysine. meso-2,6-Diaminoheptanedioate <=> L-Lysine + CO2 (R00451, EC 4.1.1.20). Catalysed by diaminopimelate decarboxylase: lysA (ATDW_03570).

## Further reactions
* meso-2,6-Diaminoheptanedioate => UDP-N-acetylmuramoyl-L-alanyl-gamma-D-glutamyl-meso-2,6-diaminopimelate. ATP + UDP-N-acetylmuramoyl-L-alanyl-D-glutamate + meso-2,6-Diaminoheptanedioate <=> ADP + Orthophosphate + UDP-N-acetylmuramoyl-L-alanyl-gamma-D-glutamyl-meso-2,6-diaminopimelate (R02788, EC 6.3.2.13). Catalysed by UDP-N-acetylmuramoyl-L-alanyl-D-glutamate--2,6-diaminopimelate ligase: ATDW_16780.
* UDP-N-acetylmuramoyl-L-alanyl-gamma-D-glutamyl-meso-2,6-diaminopimelate => UDP-N-acetylmuramoyl-L-alanyl-D-glutamyl-6-carboxy-L-lysyl-D-alanyl-D-alanine. ATP + UDP-N-acetylmuramoyl-L-alanyl-gamma-D-glutamyl-meso-2,6-diaminopimelate + D-Alanyl-D-alanine <=> ADP + Orthophosphate + UDP-N-acetylmuramoyl-L-alanyl-D-glutamyl-6-carboxy-L-lysyl-D-alanyl-D-alanine (R04617, EC 6.3.2.10). Catalysed by UDP-N-acetylmuramoyl-tripeptide--D-alanyl-D-alanine ligase: murF (ATDW_16770).
* L-Homoserine <=> L-Aspartate 4-semialdehyde. L-Homoserine + NAD+ <=> L-Aspartate 4-semialdehyde + NADH + H+ (R01773, EC 1.1.1.3). Catalysed by homoserine dehydrogenase: ATDW_09780.
* L-Homoserine <=> L-Aspartate 4-semialdehyde. L-Homoserine + NADP+ <=> L-Aspartate 4-semialdehyde + NADPH + H+ (R01775, EC 1.1.1.3). Catalysed by homoserine dehydrogenase: ATDW_09780.

## Modules complete in this genome
* Lysine biosynthesis, succinyl-DAP pathway, aspartate => lysine (M00016)
